Glycine, serine and threonine metabolism in Bifidobacterium pseudocatenulatum
Subsystem of 28026.1097 (emmamglass/ProbioticsAndWomensHealth), a genome-scale metabolic model of Bifidobacterium pseudocatenulatum. It holds 20 reactions and 23 genes.
The model file names no subsystems; reactions are grouped by the subsystem or pathway that their identifiers have in BiGG, VMH, KEGG or MetaCyc, so a group may be only a fragment of its pathway.
The model names genes by KEGG entries, such as bpsc:BBPC_1279. These are probably homologs, not this organism's own genes.

1. Phosphoglycerate Dehydrogenase (rxn31801_c), EC 1.1.1.95
   NAD + 3-Phosphoglycerate ⇌ 3-Phosphonooxypyruvate + NADH + H+  (cytosol)
   Genes: bpsc:BBPC_1279 or gjf:M493_10080

2. 3Php Transaminase (rxn20630_c), EC 2.6.1.52
   2-Oxoglutarate + phosphoserine ⇌ L-Glutamate + 3-Phosphonooxypyruvate  (cytosol)
   Genes: bpsc:BBPC_0410

3. L-2,4-diaminobutyrate:2-oxoglutarate 4-aminotransferase (rxn04786_c), EC 2.6.1.-, 2.6.1.76
   L-Glutamate + L-Aspartate4-semialdehyde ⇌ L-2,4-Diaminobutyrate + 2-Oxoglutarate  (cytosol)
   Genes: mmob:F6R98_00885

4. L-O-Phosphoserine phosphohydrolase (rxn30983_c), EC 3.1.3.3
   phosphoserine + H2O → Phosphate + L-Serine  (cytosol)
   Genes: bpsc:BBPC_0598

5. L-Serine Hydro-Lyase (Adding Hydrogen Sulfide, L-Cysteine-Forming) (rxn05909_c), EC 4.2.1.22
   L-Serine + H+ + H2S ⇌ H2O + L-Cysteine  (cytosol)
   Genes: bpsc:BBPC_0529

6. CYSTATHIONINE-BETA-SYNTHASE-RXN (rxn30635_c), EC 4.2.1.22
   L-Serine + Homocysteine ⇌ H2O + (2R)-2-azaniumyl-4-{[(2R)-2-azaniumyl-2-carboxylatoethyl]sulfanyl}butanoate  (cytosol)
   Genes: bpsc:BBPC_0529

7. Tryptophan Synthase (rxn33994_c), EC 4.2.1.20
   L-Serine + Indoleglycerol phosphate ⇌ H2O + L-Tryptophan + Glyceraldehyde3-phosphate  (cytosol)
   Genes: bpsc:BBPC_0987 or bpsc:BBPC_0986

8. 5,10-Methylenetetrahydrofolate:glycine hydroxymethyltransferase (rxn38130_c), EC 2.1.2.1
   L-Serine + Tetrahydrofolate ⇌ H2O + Glycine + 5-10-Methylenetetrahydrofolate  (cytosol)
   Genes: min:Minf_1669 or bpsc:BBPC_1004

9. Rxn0-5234.M.Chlamyexp.L-Allo-Threonine (rxn38981_c), EC 4.1.2.48, 4.1.2.49, 4.1.2.5
   L-Allothreonine ⇌ Glycine + Acetaldehyde  (cytosol)
   Genes: bpsc:BBPC_0580

10. Threonine Aldolase (rxn35214_c), EC 4.1.2.5
   L-Threonine ⇌ Glycine + Acetaldehyde  (cytosol)
   Genes: bpsc:BBPC_0580

11. L-Serine Ammonia-Lyase (rxn32961_c), EC 4.2.1.13, 4.3.1.17, 4.3.1.19
   L-Serine → NH3 + Pyruvate  (cytosol)
   Genes: bpsc:BBPC_1791 or bpsc:BBPC_0730

12. ATP:L-homoserine O-phosphotransferase (rxn38153_c), EC 2.7.1.39
   ATP + L-Homoserine → ADP + H+ + O-Phospho-L-homoserine  (cytosol)
   Genes: bpsc:BBPC_1567 or anh:A6F65_02309

13. O-Phospho-L-homoserine phospho-lyase (adding water) (rxn31088_c), EC 4.2.3.1, 4.2.99.2
   O-Phospho-L-homoserine + H2O → L-Threonine + Phosphate  (cytosol)
   Genes: bpsc:BBPC_1005

14. L-serine dehydratase (rxn30143_c), EC 4.3.1.19
   L-Threonine → NH3 + 2-Oxobutyrate  (cytosol)
   Genes: bpsc:BBPC_1791

15. Aspartate Kinase (rxn27724_c), EC 2.7.2.4
   ATP + L-Aspartate ⇌ ADP + 4-Phospho-L-aspartate  (cytosol)
   Genes: bpsc:BBPC_0149 or blo:BL0493

16. Aspartate-Semialdehyde Dehydrogenase (rxn33374_c), EC 1.2.1.11
   4-Phospho-L-aspartate + NADPH + H+ ⇌ L-Aspartate4-semialdehyde + NADP + Phosphate  (cytosol)
   Genes: bka:AH68_00815 or kci:CKCE_0405

17. Homoserine Dehydrogenase (rxn27933_c), EC 1.1.1.3
   NAD + L-Homoserine ⇌ NADH + H+ + L-Aspartate4-semialdehyde  (cytosol)
   Genes: bpsc:BBPC_1568

18. Homoserine Dehydrogenase (rxn27932_c), EC 1.1.1.3
   NADP + L-Homoserine ⇌ NADPH + H+ + L-Aspartate4-semialdehyde  (cytosol)
   Genes: bpsc:BBPC_1568

19. dihydrolipoylprotein:NAD+ oxidoreductase (rxn30386_c), EC 1.8.1.4
   Dihydrolipolprotein + NAD ⇌ Lipoylprotein + NADH + H+  (cytosol)
   Genes: bka:AH68_06410

20. D-Glycerate Dehydrogenase (rxn27943_c), EC 1.1.1.26, 1.1.1.29, 1.1.1.81
   NAD + Glycerate ⇌ Hydroxypyruvate + NADH + H+  (cytosol)
   Genes: kro:BVG79_p1000110

Genes: bpsc:BBPC_0529, bka:AH68_00815, kci:CKCE_0405, bpsc:BBPC_1279, gjf:M493_10080, bpsc:BBPC_0987, bpsc:BBPC_0986, bpsc:BBPC_1005, bpsc:BBPC_0598, bpsc:BBPC_1567, anh:A6F65_02309, bpsc:BBPC_0580, bpsc:BBPC_0149, blo:BL0493, min:Minf_1669, bpsc:BBPC_1004, bka:AH68_06410, bpsc:BBPC_0410, bpsc:BBPC_1791, bpsc:BBPC_0730, bpsc:BBPC_1568, mmob:F6R98_00885, kro:BVG79_p1000110